Organism: Rattus norvegicus
Category: Metabolic

Reactions and transport
1. NADH + Dihydroxyacetone phosphate + Hydrogen Ion => NAD + Glycerol 3-phosphate; catalysed by Glycerol-3-phosphate dehydrogenase [NAD(+)], cytoplasmic (Gpd1l)
2. Isoeicosanoyl-CoA + Glycerol 3-phosphate => Coenzyme A + LPA(i-20:0/0:0); catalysed by Glycerol-3-phosphate acyltransferase 2, mitochondrial (Gpat2)
3. Transport: LPA(i-20:0/0:0) [Mitochondrial Outer Membrane] => LPA(i-20:0/0:0) [Endoplasmic Reticulum Membrane]
4. LPA(i-20:0/0:0) + Stearoyl-CoA => Coenzyme A + PA(i-20:0/18:0); catalysed by 1-acylglycerol-3-phosphate O-acyltransferase 1
5. PA(i-20:0/18:0) + Water => DG(i-20:0/18:0/0:0) + Phosphate; catalysed by Lipin 2
6. DG(i-20:0/18:0/0:0) + Isononadecanoyl-CoA => Coenzyme A + TG(i-20:0/18:0/i-19:0); catalysed by Diacylglycerol O-acyltransferase (Dgat1)

Linked pathways
Glycolysis via Dihydroxyacetone phosphate

Proteins
Glycerol-3-phosphate dehydrogenase [NAD(+)] (Gpd1l, D3ZAP9); Glycerol-3-phosphate acyltransferase 2, mitochondrial (Gpat2, D3ZI76); 1-acylglycerol-3-phosphate O-acyltransferase 1; Lipin 2; Diacylglycerol O-acyltransferase 1 (Dgat1, Q9ERM3)

Metabolites
Coenzyme A; DG(i-20:0/18:0/0:0); Dihydroxyacetone phosphate; Glycerol 3-phosphate; Hydrogen Ion; Isoeicosanoyl-CoA; Isononadecanoyl-CoA; LPA(i-20:0/0:0); NAD; NADH; PA(i-20:0/18:0); Phosphate; Stearoyl-CoA; TG(i-20:0/18:0/i-19:0); Water

Summary
A triglyceride (TG, triacylglycerol, TAG, or triacylglyceride) is an ester derived from glycerol and three fatty acids. Triglycerides are the main constituents of body fat in humans and other animals, as well as vegetable fat. They are also present in the blood to enable the bidirectional transference of adipose fat and blood glucose from the liver, and are a major component of human skin oils (Wikipedia). De novo biosynthesis of triglycerides is also known as the phosphatidic acid pathway, and it is mainly associated with the liver and adipose tissue. All membrane-localized enzymes are coloured dark green in the image. First, dihydroxyacetone phosphate (or glycerone phosphate) from glycolysis is used by the cytosolic enzyme glycerol-3-phosphate dehydrogenase [NAD(+)] to synthesize sn-glycerol 3-phosphate. Second, the mitochondrial outer membrane enzyme glycerol-3-phosphate acyltransferase esterifies an acyl-group to the sn-1 position of sn-glycerol 3-phosphate to form 1-acyl-sn-glycerol 3-phosphate (lysophosphatidic acid or LPA). The next three steps are localized to the endoplasmic reticulum membrane. The enzyme 1-acyl-sn-glycerol-3-phosphate acyltransferase converts LPA into phosphatidic acid (1,2-diacyl-sn-glycerol 3-phosphate) by esterifying an acyl-group to the sn-2 position of the glycerol backbone. Next, magnesium-dependent phosphatidate phosphatase catalyzes the conversion of phosphatidic acid into diacylglycerol. Last, the enzyme diacylglycerol O-acyltransferase synthesizes triacylglycerol from diacylglycerol and a fatty acyl-CoA.

Pathway: De Novo Triacylglycerol Biosynthesis TG(i-20:0/18:0/i-19:0) (SMP0107431, PW108472)